Metabolic pathways - Corynebacterium flavescens (part 5 of 6)
KEGG pathway cfc01100
Organism: Corynebacterium flavescens (Prokaryotes > Bacteria > Actinomycetota > Corynebacterium)
Derived from the reference map by orthology, which does not show that the pathway is active here.

## Further reactions
* 1-Acyl-sn-glycerol 3-phosphate <=> Phosphatidate. Phosphatidate + CoA <=> 1-Acyl-sn-glycerol 3-phosphate + Acyl-CoA (R02241, EC 2.3.1.51). Catalysed by 1-acyl-sn-glycerol-3-phosphate acyltransferase: CFLV_08370.
* 1,2-Diacyl-sn-glycerol <=> Triacylglycerol. Triacylglycerol + CoA <=> 1,2-Diacyl-sn-glycerol + Acyl-CoA (R02251, EC 2.3.1.20). Catalysed by diacylglycerol O-acyltransferase / trehalose O-mycolyltransferase / mycolyltransferase Ag85: CFLV_11805.
* (S)-1-Pyrroline-5-carboxylate <=> L-Proline. L-Proline + NAD+ <=> (S)-1-Pyrroline-5-carboxylate + NADH + H+ (R01248, EC 1.5.1.2). Catalysed by pyrroline-5-carboxylate reductase: CFLV_01750.
* Phosphatidate <=> CDP-diacylglycerol. CTP + Phosphatidate <=> Diphosphate + CDP-diacylglycerol (R01799, EC 2.7.7.41). Catalysed by phosphatidate cytidylyltransferase: CFLV_07730.
* L-Arogenate <=> L-Phenylalanine. L-Arogenate <=> L-Phenylalanine + H2O + CO2 (R00691, EC 4.2.1.51). Catalysed by prephenate dehydratase: CFLV_11980.
* UDP-glucose <=> UDP-6-sulfoquinovose. UDP-glucose + Sulfite <=> UDP-6-sulfoquinovose + H2O (R05775, EC 3.13.1.1). Catalysed by UDP-sulfoquinovose synthase: CFLV_04355.
* UDP-alpha-D-galactose <=> UDP-alpha-D-galactofuranose (R00505, EC 5.4.99.9). Catalysed by UDP-galactopyranose mutase: CFLV_11890.
* Hexadecanoic acid <=> Palmitoyl-CoA. ATP + Hexadecanoic acid + CoA <=> AMP + Palmitoyl-CoA + Diphosphate (R01280, EC 6.2.1.3). Catalysed by long-chain-fatty-acid---CoA ligase: CFLV_01705, CFLV_01710, CFLV_08990.
* D-Ribose 5-phosphate <=> 5-Phospho-alpha-D-ribose 1-diphosphate. ATP + D-Ribose 5-phosphate <=> AMP + 5-Phospho-alpha-D-ribose 1-diphosphate (R01049, EC 2.7.6.1). Catalysed by ribose-phosphate pyrophosphokinase: CFLV_04460.
* D-Ribose 5-phosphate + D-Glyceraldehyde 3-phosphate + L-Glutamine <=> Pyridoxal phosphate. D-Ribose 5-phosphate + D-Glyceraldehyde 3-phosphate + L-Glutamine <=> Pyridoxal phosphate + L-Glutamate + 3 H2O + Orthophosphate (R10089, EC 4.3.3.6). Catalysed by pyridoxal 5'-phosphate synthase pdxS subunit: CFLV_02725; pyridoxal 5'-phosphate synthase pdxT subunit: CFLV_02730.
* 2-Oxoadipate <=> Glutaryl-CoA. 2-Oxoadipate + CoA + NAD+ <=> Glutaryl-CoA + CO2 + NADH + H+ (R01933, EC 1.2.1.-). Catalysed by dihydrolipoyl dehydrogenase: CFLV_01625, CFLV_10900.
* Malonyl-[acyl-carrier protein] + Hexadecanoyl-[acp] <=> 3-Oxostearoyl-[acp]. Hexadecanoyl-[acp] + Malonyl-[acyl-carrier protein] <=> 3-Oxostearoyl-[acp] + Acyl-carrier protein + CO2 (R07762, EC 2.3.1.-). Catalysed by fatty acid synthase, bacteria type: CFLV_01700, CFLV_10070.
* 3-Oxostearoyl-[acp] <=> (3R)-3-Hydroxyoctadecanoyl-[acyl-carrier protein]. 3-Oxostearoyl-[acp] + NADPH + H+ <=> (3R)-3-Hydroxyoctadecanoyl-[acyl-carrier protein] + NADP+ (R07763, EC 1.1.1.100, 2.3.1.-). Catalysed by 3-oxoacyl-[acyl-carrier protein] reductase: fabG; fatty acid synthase, bacteria type: CFLV_01700, CFLV_10070.
* (3R)-3-Hydroxyoctadecanoyl-[acyl-carrier protein] <=> (2E)-Octadecenoyl-[acp]. (3R)-3-Hydroxyoctadecanoyl-[acyl-carrier protein] <=> (2E)-Octadecenoyl-[acp] + H2O (R07764, EC 2.3.1.-). Catalysed by fatty acid synthase, bacteria type: CFLV_01700, CFLV_10070.
* (2E)-Octadecenoyl-[acp] <=> Octadecanoyl-[acyl-carrier protein]. (2E)-Octadecenoyl-[acp] + NADH + H+ <=> Octadecanoyl-[acyl-carrier protein] + NAD+ (R07765, EC 2.3.1.-). Catalysed by fatty acid synthase, bacteria type: CFLV_01700, CFLV_10070.
* Octanoic acid <=> [Lipoyl-carrier protein E2]-N6-octanoyl-L-lysine. ATP + Octanoic acid + Lipoyl-carrier protein E2 <=> [Lipoyl-carrier protein E2]-N6-octanoyl-L-lysine + AMP + Diphosphate (R12429, EC 6.3.1.20). Catalysed by lipoate---protein ligase: CFLV_04725.
* CoA <=> Acyl-carrier protein. CoA + Apo-[acyl-carrier protein] <=> Adenosine 3',5'-bisphosphate + Acyl-carrier protein (R01625, EC 2.7.8.7). Catalysed by holo-[acyl-carrier protein] synthase: CFLV_10065.
* Hexadecanoyl-[acp] <=> Palmitoyl-CoA. Hexadecanoyl-[acp] + CoA <=> Palmitoyl-CoA + Acyl-carrier protein (R10700, EC 2.3.1.-). Catalysed by fatty acid synthase, bacteria type: CFLV_01700, CFLV_10070.
* Acetoacetyl-CoA <=> (S)-3-Hydroxybutanoyl-CoA. (S)-3-Hydroxybutanoyl-CoA + NADP+ <=> Acetoacetyl-CoA + NADPH + H+ (R01976, EC 1.1.1.157). Catalysed by 3-hydroxybutyryl-CoA dehydrogenase: CFLV_12425.
* 3-Oxopropanoate <=> beta-Alanine. beta-Alanine + 2-Oxoglutarate <=> 3-Oxopropanoate + L-Glutamate (R00908, EC 2.6.1.19, 2.6.1.55). Catalysed by 4-aminobutyrate aminotransferase / (S)-3-amino-2-methylpropionate transaminase / 5-aminovalerate transaminase: CFLV_03310; taurine---2-oxoglutarate transaminase: CFLV_01170.
* Propanoyl-CoA <=> Propanoyl phosphate. Propanoyl-CoA + Orthophosphate <=> Propanoyl phosphate + CoA (R00921, EC 2.3.1.8). Catalysed by phosphate acetyltransferase: CFLV_11360.
* Fumarate <=> L-Aspartate. L-Aspartate <=> Fumarate + Ammonia (R00490, EC 4.3.1.1). Catalysed by aspartate ammonia-lyase: aspA (CFLV_06385).
* L-Glutamate <=> L-Glutamine. L-Glutamine + H2O <=> L-Glutamate + Ammonia (R00256, EC 3.5.1.2, 6.3.5.5). Catalysed by carbamoyl-phosphate synthase large subunit: carB; carbamoyl-phosphate synthase small subunit: CFLV_06760; phosphoribosylformylglycinamidine synthase subunit PurQ / glutaminase: CFLV_10770.
* L-Glutamate <=> D-Glutamate (R00260, EC 5.1.1.3). Catalysed by glutamate racemase: CFLV_10200, CFLV_10370.
* 2-Oxoglutarate <=> L-Glutamate. 2 L-Glutamate + NADP+ <=> L-Glutamine + 2-Oxoglutarate + NADPH + H+ (R00114, EC 1.4.1.13). Catalysed by glutamate synthase (NADPH) large chain: CFLV_08535; glutamate synthase (NADPH) small chain: gltD.
* L-Glutamate <=> (S)-1-Pyrroline-5-carboxylate. (S)-1-Pyrroline-5-carboxylate + NAD+ + 2 H2O <=> L-Glutamate + NADH + H+ (R00707, EC 1.2.1.88). Catalysed by RHH-type transcriptional regulator, proline utilization regulon repressor / proline dehydrogenase / delta 1-pyrroline-5-carboxylate dehydrogenase: CFLV_11535.
* L-erythro-4-Hydroxyglutamate <=> L-1-Pyrroline-3-hydroxy-5-carboxylate. L-1-Pyrroline-3-hydroxy-5-carboxylate + NAD+ + 2 H2O <=> L-erythro-4-Hydroxyglutamate + NADH + H+ (R04444, EC 1.2.1.88). Catalysed by RHH-type transcriptional regulator, proline utilization regulon repressor / proline dehydrogenase / delta 1-pyrroline-5-carboxylate dehydrogenase: CFLV_11535.
* L-erythro-4-Hydroxyglutamate <=> L-1-Pyrroline-3-hydroxy-5-carboxylate. L-1-Pyrroline-3-hydroxy-5-carboxylate + NADP+ + 2 H2O <=> L-erythro-4-Hydroxyglutamate + NADPH + H+ (R04445, EC 1.2.1.88). Catalysed by RHH-type transcriptional regulator, proline utilization regulon repressor / proline dehydrogenase / delta 1-pyrroline-5-carboxylate dehydrogenase: CFLV_11535.
* L-erythro-4-Hydroxyglutamate <=> L-4-Hydroxyglutamate semialdehyde. L-erythro-4-Hydroxyglutamate + NADH + H+ <=> L-4-Hydroxyglutamate semialdehyde + NAD+ + H2O (R05051, EC 1.2.1.88). Catalysed by RHH-type transcriptional regulator, proline utilization regulon repressor / proline dehydrogenase / delta 1-pyrroline-5-carboxylate dehydrogenase: CFLV_11535.
* Pyridoxine <=> Pyridoxine phosphate. ATP + Pyridoxine <=> ADP + Pyridoxine phosphate (R01909, EC 2.7.1.35). Catalysed by pyridoxine kinase: CFLV_08925.
* Glycine <=> L-Threonine. L-Threonine <=> Glycine + Acetaldehyde (R00751, EC 4.1.2.48). Catalysed by threonine aldolase: CFLV_02615.
* Pyruvate <=> (S)-Lactate. (S)-Lactate + 2 Ferricytochrome c <=> Pyruvate + 2 Ferrocytochrome c + 2 H+ (R00196, EC 1.1.2.3). Catalysed by L-lactate dehydrogenase (cytochrome): CFLV_04025.
* Acetaldehyde <=> Acetate. Acetaldehyde + NADP+ + H2O <=> Acetate + NADPH + H+ (R00711, EC 1.2.1.-). Catalysed by aldehyde dehydrogenase: CFLV_11510.
* Acetyl phosphate <=> Acetate. Acetyl phosphate + H2O <=> Acetate + Orthophosphate (R00317, EC 3.6.1.7). Catalysed by acylphosphatase: CFLV_07900.
* Pyruvate <=> Acetyl-CoA. Pyruvate + CoA + NAD+ <=> Acetyl-CoA + CO2 + NADH + H+ (R00209, EC 1.2.1.104). Catalysed by pyruvate dehydrogenase E1 component: CFLV_08765; dihydrolipoyl dehydrogenase: CFLV_01625, CFLV_10900; pyruvate dehydrogenase E2 component (dihydrolipoyllysine-residue acetyltransferase): CFLV_08465, CFLV_10905.
* Pyruvate <=> Acetyl-CoA. Acetyl-CoA + Formate <=> CoA + Pyruvate (R00212, EC 2.3.1.54). Catalysed by formate C-acetyltransferase: CFLV_10100.
* Pyruvate <=> (R)-Lactate. (R)-Lactate + Acceptor <=> Pyruvate + Reduced acceptor (R00297, EC 1.1.99.6). Catalysed by D-lactate dehydrogenase: CFLV_00640, CFLV_06245.
* Pyruvate <=> (S)-Lactate. (S)-Lactate + NAD+ <=> Pyruvate + NADH + H+ (R00703, EC 1.1.1.27). Catalysed by L-lactate dehydrogenase: ldh (CFLV_12015).
* Pyruvate <=> L-Cysteine. L-Cysteine + H2O <=> Hydrogen sulfide + Pyruvate + Ammonia (R00782, EC 4.4.1.13). Catalysed by cysteine-S-conjugate beta-lyase: CFLV_09030.
* L-Cystine <=> Thiocysteine. L-Cystine + H2O <=> Pyruvate + Ammonia + Thiocysteine (R02408, EC 4.4.1.13). Catalysed by cysteine-S-conjugate beta-lyase: CFLV_09030.
* D-Alanine <=> D-Alanyl-D-alanine. ATP + 2 D-Alanine <=> ADP + Orthophosphate + D-Alanyl-D-alanine (R01150, EC 6.3.2.4). Catalysed by D-alanine-D-alanine ligase: CFLV_05630.
* Pyruvate <=> Mercaptopyruvate. Mercaptopyruvate + Thioredoxin <=> Hydrogen sulfide + Pyruvate + Thioredoxin disulfide (R03105, EC 2.8.1.2). Catalysed by thiosulfate/3-mercaptopyruvate sulfurtransferase: CFLV_02915, CFLV_11440.
* Pyruvate <=> Acetate. Pyruvate + Ubiquinone + H2O <=> Acetate + Ubiquinol + CO2 (R03145, EC 1.2.5.1). Catalysed by pyruvate dehydrogenase (quinone): CFLV_10840.
* L-Cysteine + [Enzyme]-cysteine <=> [Enzyme]-S-sulfanylcysteine. [Enzyme]-cysteine + L-Cysteine <=> [Enzyme]-S-sulfanylcysteine + L-Alanine (R07460, EC 2.8.1.7). Catalysed by cysteine desulfurase: CFLV_05230, CFLV_10855.
* Taurine <=> Sulfoacetaldehyde. Taurine + 2-Oxoglutarate <=> Sulfoacetaldehyde + L-Glutamate (R01684, EC 2.6.1.55). Catalysed by taurine---2-oxoglutarate transaminase: CFLV_01170.
* Phosphoenolpyruvate <=> Pyruvate. Nucleoside triphosphate + Pyruvate <=> NDP + Phosphoenolpyruvate (R02320, EC 2.7.1.40). Catalysed by pyruvate kinase: CFLV_02690, CFLV_07985.
* 2-Oxoglutarate <=> Succinyl-CoA. 2-Oxoglutarate + CoA + NAD+ <=> Succinyl-CoA + CO2 + NADH + H+ (R08549, EC 1.2.1.105). Catalysed by dihydrolipoyl dehydrogenase: CFLV_01625, CFLV_10900; multifunctional 2-oxoglutarate metabolism enzyme: kgd.
* D-Glutamate <=> D-Glutamine. D-Glutamine + H2O <=> D-Glutamate + Ammonia (R01579, EC 3.5.1.2). Catalysed by phosphoribosylformylglycinamidine synthase subunit PurQ / glutaminase: CFLV_10770.
* Succinate semialdehyde <=> 2,4-Dihydroxyhept-2-enedioate. Succinate semialdehyde + Pyruvate <=> 2,4-Dihydroxyhept-2-enedioate (R01647, EC 4.1.2.52). Catalysed by 4-hydroxy-2-oxoheptanedioate aldolase: CFLV_12685.
* (S)-3-Hydroxyisobutyrate <=> (S)-Methylmalonate semialdehyde. (S)-3-Hydroxyisobutyrate + NAD+ <=> (S)-Methylmalonate semialdehyde + NADH + H+ (R05066, EC 1.1.1.31). Catalysed by 3-hydroxyisobutyrate dehydrogenase: CFLV_01830.
* (S)-Methylmalonate semialdehyde <=> Propanoyl-CoA. (S)-Methylmalonate semialdehyde + CoA + NAD+ <=> Propanoyl-CoA + CO2 + NADH + H+ (R00935, EC 1.2.1.27). Catalysed by malonate-semialdehyde dehydrogenase (acetylating) / methylmalonate-semialdehyde dehydrogenase: CFLV_01165.
* (S)-Methylmalonate semialdehyde <=> L-3-Aminoisobutanoate. L-3-Aminoisobutanoate + 2-Oxoglutarate <=> (S)-Methylmalonate semialdehyde + L-Glutamate (R04188, EC 2.6.1.22). Catalysed by 4-aminobutyrate aminotransferase / (S)-3-amino-2-methylpropionate transaminase / 5-aminovalerate transaminase: CFLV_03310.
* 2-Phenylacetamide <=> Phenylacetic acid. 2-Phenylacetamide + H2O <=> Phenylacetic acid + Ammonia (R02540, EC 3.5.1.4). Catalysed by amidase: CFLV_01155, CFLV_11985.
* 3-Fumarylpyruvate <=> Fumarate + Pyruvate. 3-Fumarylpyruvate + H2O <=> Fumarate + Pyruvate (R01085, EC 3.7.1.5). Catalysed by acylpyruvate hydrolase: CFLV_04445.
* D-Fructose 6-phosphate <=> D-Fructose 1,6-bisphosphate. Diphosphate + D-Fructose 6-phosphate <=> Orthophosphate + D-Fructose 1,6-bisphosphate (R00764, EC 2.7.1.90). Catalysed by ATP-dependent phosphofructokinase / diphosphate-dependent phosphofructokinase: CFLV_05320.
* GTP <=> Guanosine 3'-diphosphate 5'-triphosphate. ATP + GTP <=> AMP + Guanosine 3'-diphosphate 5'-triphosphate (R00429, EC 2.7.6.5). Catalysed by GTP diphosphokinase / guanosine-3',5'-bis(diphosphate) 3'-diphosphatase: CFLV_06935.
* Guanosine 3'-diphosphate 5'-triphosphate <=> Guanosine 3',5'-bis(diphosphate). Guanosine 3'-diphosphate 5'-triphosphate + H2O <=> Guanosine 3',5'-bis(diphosphate) + Orthophosphate (R03409, EC 3.6.1.11, 3.6.1.40). Catalysed by exopolyphosphatase / guanosine-5'-triphosphate,3'-diphosphate pyrophosphatase: CFLV_01740, CFLV_04540.
* Guanosine 3',5'-bis(diphosphate) <=> GDP. Guanosine 3',5'-bis(diphosphate) + H2O <=> GDP + Diphosphate (R00336, EC 3.1.7.2). Catalysed by GTP diphosphokinase / guanosine-3',5'-bis(diphosphate) 3'-diphosphatase: CFLV_06935.
* GDP <=> GTP. GTP + Pyruvate <=> GDP + Phosphoenolpyruvate (R00430, EC 2.7.1.40). Catalysed by pyruvate kinase: CFLV_02690, CFLV_07985.
* GTP <=> 3',5'-Cyclic GMP. GTP <=> 3',5'-Cyclic GMP + Diphosphate (R00434, EC 4.6.1.1). Catalysed by adenylate cyclase: CFLV_01540.
* Guanosine <=> Guanine. Guanosine + H2O <=> Guanine + D-Ribose (R01677, EC 3.2.2.1). Catalysed by purine nucleosidase: CFLV_06515.
* Guanine <=> GMP. GMP + Diphosphate <=> Guanine + 5-Phospho-alpha-D-ribose 1-diphosphate (R01229, EC 2.4.2.8). Catalysed by hypoxanthine phosphoribosyltransferase: CFLV_11135.
* Xanthosine <=> Xanthine. Xanthosine + H2O <=> Xanthine + D-Ribose (R02143, EC 3.2.2.1). Catalysed by purine nucleosidase: CFLV_06515.
* Xanthine <=> Xanthosine 5'-phosphate. Xanthosine 5'-phosphate + Diphosphate <=> Xanthine + 5-Phospho-alpha-D-ribose 1-diphosphate (R02142, EC 2.4.2.8). Catalysed by hypoxanthine phosphoribosyltransferase: CFLV_11135.
* Xanthosine 5'-phosphate <=> Xanthosine. Xanthosine 5'-phosphate + H2O <=> Xanthosine + Orthophosphate (R02719, EC 3.1.3.5). Catalysed by 5'-nucleotidase: CFLV_08795.
* dGTP <=> dGMP. dGTP + H2O <=> dGMP + Diphosphate (R01855, EC 3.6.1.-). Catalysed by XTP/dITP diphosphohydrolase: CFLV_10185.
* dGTP <=> Deoxyguanosine. dGTP + H2O <=> Deoxyguanosine + Triphosphate (R01856, EC 3.1.5.1). Catalysed by dGTPase: CFLV_08865.
* Deoxyguanosine <=> dGMP. dGMP + H2O <=> Deoxyguanosine + Orthophosphate (R01968, EC 3.1.3.5). Catalysed by 5'-nucleotidase: CFLV_08795.
* Dihydrofolate <=> Folate. Dihydrofolate + NAD+ <=> Folate + NADH + H+ (R02235, EC 1.5.1.3). Catalysed by dihydrofolate reductase: CFLV_04000.
* Folate <=> Tetrahydrofolate. Tetrahydrofolate + 2 NAD+ <=> Folate + 2 NADH + 2 H+ (R00937, EC 1.5.1.3). Catalysed by dihydrofolate reductase: CFLV_04000.
* Folinic acid <=> 5,10-Methenyltetrahydrofolate. ATP + Folinic acid + H+ <=> ADP + Orthophosphate + 5,10-Methenyltetrahydrofolate (R02301, EC 6.3.3.2). Catalysed by 5-formyltetrahydrofolate cyclo-ligase: CFLV_04205.
* Tetrahydrofolate <=> 10-Formyltetrahydrofolate. L-Methionyl-tRNA + 10-Formyltetrahydrofolate <=> Tetrahydrofolate + N-Formylmethionyl-tRNA (R03940, EC 2.1.2.9). Catalysed by methionyl-tRNA formyltransferase: CFLV_06710.
* Tetrahydrofolate <=> 5,10-Methenyltetrahydrofolate. 5'-Phosphoribosylglycinamide + 5,10-Methenyltetrahydrofolate + H2O <=> 5'-Phosphoribosyl-N-formylglycinamide + Tetrahydrofolate (R04326, EC 2.1.2.2). Catalysed by phosphoribosylglycinamide formyltransferase 1: CFLV_04080.
* Folate <=> Tetrahydrofolate. Tetrahydrofolate + 2 NADP+ <=> Folate + 2 NADPH + 2 H+ (R00940, EC 1.5.1.3). Catalysed by dihydrofolate reductase: CFLV_04000.
* Dihydrofolate <=> Folate. Dihydrofolate + NADP+ <=> Folate + NADPH + H+ (R02236, EC 1.5.1.3). Catalysed by dihydrofolate reductase: CFLV_04000.
* L-Methionine <=> Methanethiol. O-Acetyl-L-homoserine + Methanethiol <=> L-Methionine + Acetate (R00651, EC 2.5.1.49). Catalysed by O-acetylhomoserine (thiol)-lyase: CFLV_02715.
* Thiosulfate <=> Sulfite. Thiosulfate + Cyanide ion <=> Sulfite + Thiocyanate (R01931, EC 2.8.1.1). Catalysed by thiosulfate/3-mercaptopyruvate sulfurtransferase: CFLV_02915, CFLV_11440.
* Adenylyl sulfate <=> P1,P4-Bis(5'-adenosyl)tetraphosphate. Adenylyl sulfate + ATP <=> Sulfate + P1,P4-Bis(5'-adenosyl)tetraphosphate (R01618, EC 2.7.7.53). Catalysed by ATP adenylyltransferase: CFLV_07015.
* AMP <=> Adenine. AMP + H2O <=> Adenine + D-Ribose 5-phosphate (R00182, EC 3.2.2.4). Catalysed by AMP nucleosidase: CFLV_00730.
* Adenosine <=> Adenine. Adenosine + H2O <=> Adenine + D-Ribose (R01245, EC 3.2.2.1). Catalysed by purine nucleosidase: CFLV_06515.
* Adenosine <=> Adenine. Adenosine + Orthophosphate <=> Adenine + alpha-D-Ribose 1-phosphate (R01561, EC 2.4.2.1). Catalysed by purine-nucleoside/S-methyl-5'-thioadenosine phosphorylase / adenosine deaminase: CFLV_08240.
* AMP <=> Adenine. AMP + Diphosphate <=> Adenine + 5-Phospho-alpha-D-ribose 1-diphosphate (R00190, EC 2.4.2.7). Catalysed by adenine phosphoribosyltransferase: CFLV_06940.
* P1,P4-Bis(5'-adenosyl)tetraphosphate <=> ADP. ADP + ATP <=> Orthophosphate + P1,P4-Bis(5'-adenosyl)tetraphosphate (R00126, EC 2.7.7.53). Catalysed by ATP adenylyltransferase: CFLV_07015.
* ATP <=> 3',5'-Cyclic AMP. ATP <=> 3',5'-Cyclic AMP + Diphosphate (R00089, EC 4.6.1.1). Catalysed by adenylate cyclase: CFLV_01540.
* dATP <=> dADP. dATP + Pyruvate <=> dADP + Phosphoenolpyruvate (R01138, EC 2.7.1.40). Catalysed by pyruvate kinase: CFLV_02690, CFLV_07985.
* dADP <=> dAMP. ATP + dAMP <=> ADP + dADP (R01547, EC 2.7.4.3). Catalysed by adenylate kinase: CFLV_02340.
* dAMP <=> Deoxyadenosine. dAMP + H2O <=> Deoxyadenosine + Orthophosphate (R02088, EC 3.1.3.5). Catalysed by 5'-nucleotidase: CFLV_08795.
* Methanesulfonic acid <=> Sulfite. Methanesulfonic acid + Reduced FMN + Oxygen <=> FMN + Sulfite + H2O + Formaldehyde (R10206, EC 1.14.14.34, 1.14.14.5). Catalysed by FMN reductase: CFLV_06880.
* 1-(5'-Phosphoribosyl)-5-amino-4-imidazolecarboxamide <=> 5-Amino-4-imidazolecarboxyamide. 1-(5'-Phosphoribosyl)-5-amino-4-imidazolecarboxamide + Diphosphate <=> 5-Amino-4-imidazolecarboxyamide + 5-Phospho-alpha-D-ribose 1-diphosphate (R04378, EC 2.4.2.7). Catalysed by adenine phosphoribosyltransferase: CFLV_06940.
* Inosine <=> Hypoxanthine. Inosine + H2O <=> Hypoxanthine + D-Ribose (R01770, EC 3.2.2.1). Catalysed by purine nucleosidase: CFLV_06515.
* IMP <=> Hypoxanthine. IMP + Diphosphate <=> Hypoxanthine + 5-Phospho-alpha-D-ribose 1-diphosphate (R01132, EC 2.4.2.8). Catalysed by hypoxanthine phosphoribosyltransferase: CFLV_11135.
* IMP <=> GMP. IMP + Ammonia + NADP+ <=> GMP + NADPH + H+ (R01134, EC 1.7.1.7). Catalysed by GMP reductase: CFLV_11065.
* Dimethylallyl diphosphate <=> tRNA containing 6-isopentenyladenosine. Dimethylallyl diphosphate + tRNA adenine <=> Diphosphate + tRNA containing 6-isopentenyladenosine (R01122, EC 2.5.1.75). Catalysed by tRNA dimethylallyltransferase: CFLV_07365.
* 3-Methyl-2-oxobutanoic acid <=> L-Valine. L-Valine + Pyruvate <=> 3-Methyl-2-oxobutanoic acid + L-Alanine (R01215, EC 2.6.1.66). Catalysed by alanine-synthesizing transaminase: CFLV_11605.
* 2-Oxobutanoate <=> Propanoyl-CoA. 2-Oxobutanoate + CoA <=> Propanoyl-CoA + Formate (R06987, EC 2.3.1.54). Catalysed by formate C-acetyltransferase: CFLV_10100.
* D-Fructose <=> D-Fructose 6-phosphate. ATP + D-Fructose <=> ADP + D-Fructose 6-phosphate (R00760, EC 2.7.1.4). Catalysed by fructokinase: CFLV_02260.
* D-Fructose 1-phosphate <=> Glycerone phosphate. D-Fructose 1-phosphate <=> Glycerone phosphate + D-Glyceraldehyde (R02568, EC 4.1.2.13). Catalysed by fructose-bisphosphate aldolase, class I: CFLV_05535; fructose-bisphosphate aldolase, class II: CFLV_11415.
* D-Fructose 1-phosphate <=> D-Fructose 1,6-bisphosphate. ATP + D-Fructose 1-phosphate <=> ADP + D-Fructose 1,6-bisphosphate (R13203, EC 2.7.1.56). Catalysed by 1-phosphofructokinase: CFLV_07320.
* D-Fructose <=> D-Fructose 1-phosphate. Protein N(pi)-phospho-L-histidine + D-Fructose <=> Protein histidine + D-Fructose 1-phosphate (R03232, EC 2.7.1.202). Catalysed by fructose PTS system EIIBC or EIIC component: CFLV_07325.
* alpha-D-Glucose <=> beta-D-Glucose (R01602, EC 5.1.3.3). Catalysed by aldose 1-epimerase: CFLV_03070.
* beta-D-Glucose <=> beta-D-Glucose 6-phosphate. ATP + beta-D-Glucose <=> ADP + beta-D-Glucose 6-phosphate (R01600, EC 2.7.1.2). Catalysed by glucokinase: CFLV_08375.
* beta-D-Glucose <=> beta-D-Glucose 6-phosphate. Polyphosphate + beta-D-Glucose <=> Polyphosphate + beta-D-Glucose 6-phosphate (R02187, EC 2.7.1.63). Catalysed by polyphosphate glucokinase: CFLV_07150.
* CTP <=> CMP. CTP + H2O <=> CMP + Diphosphate (R00515, EC 3.6.1.-). Catalysed by nucleoside triphosphate pyrophosphatase: CFLV_02940.
* CMP <=> Cytidine. CMP + H2O <=> Cytidine + Orthophosphate (R00511, EC 3.1.3.5). Catalysed by 5'-nucleotidase: CFLV_08795.
* CDP <=> CMP. ATP + CMP <=> ADP + CDP (R00512, EC 2.7.4.25). Catalysed by CMP/dCMP kinase: CFLV_06100.
* dCTP <=> dUTP. dCTP + H2O <=> dUTP + Ammonia (R02325, EC 3.5.4.13). Catalysed by dCTP deaminase: CFLV_11620.
* dUDP <=> dUMP. ATP + dUMP <=> ADP + dUDP (R02098, EC 2.7.4.9). Catalysed by dTMP kinase: CFLV_03445.
* D-Serine <=> Pyruvate. D-Serine <=> Pyruvate + Ammonia (R00221, EC 4.3.1.18). Catalysed by D-serine dehydratase: CFLV_03295.
* L-Serine <=> Dehydroalanine. L-Serine <=> Dehydroalanine + H2O (R00590, EC 4.3.1.17). Catalysed by L-serine dehydratase: CFLV_06895.
* L-Serine <=> 5,10-Methylenetetrahydromethanopterin. L-Serine + 5,6,7,8-Tetrahydromethanopterin <=> 5,10-Methylenetetrahydromethanopterin + Glycine + H2O (R09099, EC 2.1.2.1). Catalysed by glycine hydroxymethyltransferase: CFLV_04605.
* Chitobiose <=> N-Acetyl-D-glucosamine. Chitobiose + H2O <=> 2 N-Acetyl-D-glucosamine (R00022, EC 3.2.1.52). Catalysed by beta-N-acetylhexosaminidase: CFLV_11655.
* Uroporphyrinogen I <=> Coproporphyrinogen I. Uroporphyrinogen I <=> Coproporphyrinogen I + 4 CO2 (R04972, EC 4.1.1.37). Catalysed by uroporphyrinogen decarboxylase: CFLV_01805.
* Heme <=> Heme O. Heme + H2O + trans,trans-Farnesyl diphosphate <=> Heme O + Diphosphate (R07411, EC 2.5.1.141). Catalysed by heme o synthase: CFLV_06600.
* Heme O <=> Heme A. Heme O + H2O + 2 Acceptor <=> Heme A + 2 Reduced acceptor (R07412, EC 1.17.99.9). Catalysed by heme a synthase: CFLV_06590.
* Hydroxyproline <=> L-1-Pyrroline-3-hydroxy-5-carboxylate. Hydroxyproline + NAD+ <=> L-1-Pyrroline-3-hydroxy-5-carboxylate + NADH + H+ (R03291, EC 1.5.1.2). Catalysed by pyrroline-5-carboxylate reductase: CFLV_01750.
* Hydroxyproline <=> L-1-Pyrroline-3-hydroxy-5-carboxylate. Hydroxyproline + NADP+ <=> L-1-Pyrroline-3-hydroxy-5-carboxylate + NADPH + H+ (R03293, EC 1.5.1.2). Catalysed by pyrroline-5-carboxylate reductase: CFLV_01750.
* alpha-D-Ribose 1-phosphate <=> D-Ribose 5-phosphate (R01057, EC 5.4.2.2). Catalysed by phosphoglucomutase: CFLV_10425.
* UMP <=> UTP. UTP + H2O <=> UMP + Diphosphate (R00662, EC 3.6.1.-). Catalysed by nucleoside triphosphate pyrophosphatase: CFLV_02940.
* UMP <=> Uridine. UMP + H2O <=> Uridine + Orthophosphate (R00963, EC 3.1.3.5). Catalysed by 5'-nucleotidase: CFLV_08795.
* UMP <=> Uracil. UMP + Diphosphate <=> Uracil + 5-Phospho-alpha-D-ribose 1-diphosphate (R00966, EC 2.4.2.9). Catalysed by uracil phosphoribosyltransferase: CFLV_02860; pyrimidine operon attenuation protein / uracil phosphoribosyltransferase: CFLV_06775.
* Thiamin diphosphate <=> Thiamin monophosphate. Thiamin diphosphate + H2O <=> Thiamin monophosphate + Orthophosphate (R00615, EC 3.6.1.-). Catalysed by ribosome biogenesis GTPase / thiamine phosphate phosphatase: CFLV_03500.
* Thiamin diphosphate <=> Thiamin triphosphate. Thiamin diphosphate + ADP <=> Thiamin triphosphate + AMP (R11319, EC 2.7.4.3). Catalysed by adenylate kinase: CFLV_02340.
* Inositol 1-phosphate <=> myo-Inositol. Inositol 1-phosphate + H2O <=> myo-Inositol + Orthophosphate (R01185, EC 3.1.3.25). Catalysed by myo-inositol-1(or 4)-monophosphatase: CFLV_07145, CFLV_08015.
* 1-Phosphatidyl-D-myo-inositol <=> Phosphatidyl-myo-inositol monomannoside. GDP-D-mannose + 1-Phosphatidyl-D-myo-inositol <=> GDP + Phosphatidyl-myo-inositol monomannoside (R12038, EC 2.4.1.345). Catalysed by phosphatidyl-myo-inositol alpha-mannosyltransferase: CFLV_07000.
* Triacylated phosphatidyl-myo-inositol monomannoside <=> Triacylated phosphatidyl-myo-inositol dimannoside. GDP-D-mannose + Triacylated phosphatidyl-myo-inositol monomannoside <=> GDP + Triacylated phosphatidyl-myo-inositol dimannoside (R12041, EC 2.4.1.346). Catalysed by phosphatidyl-myo-inositol dimannoside synthase: CFLV_08380.
* Phosphatidyl-myo-inositol monomannoside <=> Phosphatidyl-myo-inositol dimannoside. GDP-D-mannose + Phosphatidyl-myo-inositol monomannoside <=> GDP + Phosphatidyl-myo-inositol dimannoside (R12040, EC 2.4.1.346). Catalysed by phosphatidyl-myo-inositol dimannoside synthase: CFLV_08380.
* Menaquinone <=> Menaquinol. Menaquinone + H+ + NADH <=> Menaquinol + NAD+ (R02964, EC 1.6.5.2). Catalysed by NAD(P)H dehydrogenase (quinone): CFLV_03840.
* 2-Polyprenyl-6-methoxy-1,4-benzoquinone <=> 2-Polyprenyl-3-methyl-6-methoxy-1,4-benzoquinone. 2-Polyprenyl-6-methoxy-1,4-benzoquinone + S-Adenosyl-L-methionine <=> 2-Polyprenyl-3-methyl-6-methoxy-1,4-benzoquinone + S-Adenosyl-L-homocysteine (R08774). Catalysed by demethylmenaquinone methyltransferase / 2-methoxy-6-polyprenyl-1,4-benzoquinol methylase: CFLV_01945.
* Links Ubiquinol and Ubiquinone. 2 Ubiquinol + Oxygen + 4 H+ <=> 2 Ubiquinone + 2 H2O + 4 H+ (R11325, EC 7.1.1.7). Catalysed by cytochrome bd ubiquinol oxidase subunit II: CFLV_10615.
* meso-2,6-Diaminoheptanedioate <=> UDP-N-acetylmuramoyl-L-alanyl-gamma-D-glutamyl-meso-2,6-diaminopimelate. ATP + UDP-N-acetylmuramoyl-L-alanyl-D-glutamate + meso-2,6-Diaminoheptanedioate <=> ADP + Orthophosphate + UDP-N-acetylmuramoyl-L-alanyl-gamma-D-glutamyl-meso-2,6-diaminopimelate (R02788, EC 6.3.2.13). Catalysed by UDP-N-acetylmuramoyl-L-alanyl-D-glutamate--2,6-diaminopimelate ligase: CFLV_08285.
* UDP-N-acetylmuramoyl-L-alanyl-gamma-D-glutamyl-meso-2,6-diaminopimelate <=> UDP-N-acetylmuramoyl-L-alanyl-D-glutamyl-6-carboxy-L-lysyl-D-alanyl-D-alanine. ATP + UDP-N-acetylmuramoyl-L-alanyl-gamma-D-glutamyl-meso-2,6-diaminopimelate + D-Alanyl-D-alanine <=> ADP + Orthophosphate + UDP-N-acetylmuramoyl-L-alanyl-D-glutamyl-6-carboxy-L-lysyl-D-alanyl-D-alanine (R04617, EC 6.3.2.10). Catalysed by UDP-N-acetylmuramoyl-tripeptide--D-alanyl-D-alanine ligase: CFLV_08280.
* UDP-N-acetylmuramoyl-L-alanyl-D-glutamyl-6-carboxy-L-lysyl-D-alanyl-D-alanine <=> Undecaprenyl-diphospho-N-acetylmuramoyl-L-alanyl-D-glutamyl-meso-2,6-diaminopimeloyl-D-alanyl-D-alanine. UDP-N-acetylmuramoyl-L-alanyl-D-glutamyl-6-carboxy-L-lysyl-D-alanyl-D-alanine + di-trans,poly-cis-Undecaprenyl phosphate <=> UMP + Undecaprenyl-diphospho-N-acetylmuramoyl-L-alanyl-D-glutamyl-meso-2,6-diaminopimeloyl-D-alanyl-D-alanine (R05630, EC 2.7.8.13). Catalysed by phospho-N-acetylmuramoyl-pentapeptide-transferase: CFLV_08275.
